One subsystem of KBase model GCF_000007985.2, a genome-scale metabolic model of Geobacter sulfurreducens PCA: 7 reactions and 4 genes.
The model file names no subsystems; reactions are grouped by the subsystem or pathway that their identifiers have in BiGG, VMH, KEGG or MetaCyc, so a group may be only a fragment of its pathway.

1. Undecaprenyl-diphosphate phosphohydrolase, EC 3.6.1.27
   H2O + Bactoprenyl diphosphate => Phosphate + 2 H+ + Undecaprenylphosphate  (cytosol)
   Genes: GSU0387

2. UDPMurAc(oyl-L-Ala-D-gamma-Glu-L-Lys-D-Ala-D-Ala):undecaprenyl-phosphate phospho-N-acetylmuramoyl-pentapeptide-transferase, EC 2.7.8.13
   Undecaprenylphosphate + UDPMurAc(oyl-L-Ala-D-gamma-Glu-L-Lys-D-Ala-D-Ala) <=> UMP + MurAc(oyl-L-Ala-D-gamma-Glu-L-Lys-D-Ala-D-Ala)-diphospho- undecaprenol  (cytosol)
   Genes: GSU3072

3. UDP-N-acetylmuramoyl-L-alanyl-gamma-D-glutamyl-meso-2,6-diaminopimeloyl-D-alanyl-D-alanine:undecaprenyl-phosphate phospho-N-acetylmuramoyl-pentapeptide-transferase, EC 2.7.8.13
   Undecaprenylphosphate + UDP-N-acetylmuramoyl-L-alanyl-D-glutamyl-6-carboxy-L-lysyl-D-alanyl- D-alanine <=> UMP + Undecaprenyl-diphospho-N-acetylmuramoyl-L-alanyl-D-glutamyl-meso-2-6-diaminopimeloyl-D-alanyl-D-alanine  (cytosol)
   Genes: GSU3072

4. UDP-N-acetyl-D-glucosamine:undecaprenyl-diphospho-N-acetylmuramoyl-L-alanyl-gamma-D-glutamyl-meso-2,6-diaminopimeloyl-D-alanyl-D-alanine 4-beta-N-acetylglucosaminlytransferase, EC 2.4.1.227
   UDP-N-acetylglucosamine + Undecaprenyl-diphospho-N-acetylmuramoyl-L-alanyl-D-glutamyl-meso-2-6-diaminopimeloyl-D-alanyl-D-alanine <=> UDP + Undecaprenyl-diphospho-N-acetylmuramoyl--N-acetylglucosamine-L-ala-D-glu-meso-2-6-diaminopimeloyl-D-ala-D-ala  (cytosol)
   Genes: GSU3069

5. Undecaprenyl-diphospho-N-acetylmuramoyl-(N-acetylglucosamine)-, EC 6.3.1.2
   ATP + NH3 + Undecaprenyl-diphospho-N-acetylmuramoyl--N-acetylglucosamine-L-ala-D-glu-meso-2-6-diaminopimeloyl-D-ala-D-ala => ADP + Phosphate + H+ + Undecaprenyl-diphospho-N-acetylmuramoyl-(N-acetylglucosamine)-L-alanyl-D-glutaminyl-meso-2,6-diaminopimeloyl-D-alanyl-D-alanine  (cytosol)
   Genes: GSU1835

6. UDP-N-acetyl-D-glucosamine:N-acetyl-alpha-D-muramyl(oyl-L-Ala-gamma-D-Glu-L-Lys-D-Ala-D-Ala)-diphosphoundecaprenol 4-beta-N-acetylglucosaminlytransferase, EC 2.4.1.227
   UDP-N-acetylglucosamine + MurAc(oyl-L-Ala-D-gamma-Glu-L-Lys-D-Ala-D-Ala)-diphospho- undecaprenol <=> UDP + Undecaprenyl-diphospho-N-acetylmuramoyl-(N-acetylglucosamine)-L-alanyl-gamma-D-glutamyl-L-lysyl-D-alanyl-D-alanine  (cytosol)
   Genes: GSU3069

7. Undecaprenyl-diphospho-N-acetylmuramoyl-(N-acetylglucosamine)-L-alanyl-gamma-D-glutamyl-L-lysyl-D-alanyl-D-alanine:ammonia ligase (ADP-forming), EC 6.3.5.-
   ATP + NH3 + Undecaprenyl-diphospho-N-acetylmuramoyl-(N-acetylglucosamine)-L-alanyl-gamma-D-glutamyl-L-lysyl-D-alanyl-D-alanine => ADP + Phosphate + H+ + Undecaprenyl-diphospho-N-acetylmuramoyl-(N-acetylglucosamine)-L-alanyl-D-isoglutaminyl-L-lysyl-D-alanyl-D-alanine  (cytosol)
   Genes: GSU1835

Subsystem: Peptidoglycan biosynthesis